Methionine Metabolism in an organism or community that the file does not name
Subsystem of ML_bin_26_pep (JianfengLiu1/Biohydrogen_GEMs_iMeta), a genome-scale metabolic model of an organism or community that the file does not name. It holds 18 reactions and 9 genes.
The model file names no subsystems; reactions are grouped by the subsystem or pathway that their identifiers have in BiGG, VMH, KEGG or MetaCyc, so a group may be only a fragment of its pathway.

- Acetyl-CoA + L-Homoserine => O Acetyl L homoserine + CoA in the cytosol. Homoserine O trans acetylase (EC 2.3.1.31), encoded by ML_bin_26_GM001745 or ML_bin_26_GM001749. Rhea 13701, 13702; KEGG R01776; MetaNetX MNXR100736.
- O Acetyl L homoserine + Hydrogen sulfide => Acetate + H+ + L-Homocysteine in the cytosol. O acetylhomoserine  thiol  lyase (EC 2.5.1.49), encoded by ML_bin_26_GM001140 or ML_bin_26_GM001749. Rhea 27822, 27823; KEGG R01287; MetaNetX MNXR95631.
- O Acetyl L homoserine + L-Cysteine <=> Acetate + L-Cystathionine + H+ in the cytosol. Metb1 (rev) (EC 2.5.1.48), encoded by ML_bin_26_GM001140. Rhea 30931, 30932; KEGG R03217; MetaNetX MNXR95637.
- L-Cystathionine + H2O => 2-Oxobutanoate + L-Cysteine + Ammonium in the cytosol. Cystathionine g lyase (EC 4.4.1.1), encoded by ML_bin_26_GM001140. Rhea 14005, 14006; KEGG R01001; MetaNetX MNXR97012.
- L-Cysteine + O-Succinyl-L-homoserine => L-Cystathionine + H+ + Succinate in the cytosol. O-succinylhomoserine lyase (L-cysteine) (EC 2.5.1.48), encoded by ML_bin_26_GM001140. Rhea 20397, 20398; KEGG R03260; MetaNetX MNXR104380.
- L-Cystathionine + H2O => L-Homocysteine + Ammonium + Pyruvate in the cytosol. Cystathionine b-lyase (EC 4.4.1.8), encoded by ML_bin_26_GM001140 or ML_bin_26_GM001141. Rhea 13965, 13966; KEGG R01286; MetaNetX MNXR96469.
- S-Adenosyl-L-homocysteine + H2O <=> Adenosine + L-Homocysteine in the cytosol. Adenosylhomocysteinase (EC 3.3.1.1), encoded by ML_bin_26_GM000105. Rhea 21708, 21709; KEGG R00192; MetaNetX MNXR95492.
- S-Adenosyl-L-methionine + L-Homocysteine => S-Adenosyl-L-homocysteine + H+ + L-Methionine in the cytosol. Homocysteine S-methyltransferase (EC 2.1.1.10), encoded by ML_bin_26_GM000419 or ML_bin_26_GM000444. Rhea 21820, 21821; KEGG R00650; MetaNetX MNXR100577.
- ATP + H2O + L-Methionine => S-Adenosyl-L-methionine + Phosphate + Diphosphate in the cytosol. Methionine adenosyltransferase (EC 2.5.1.6), encoded by ML_bin_26_GM000615. Rhea 21080, 21081; KEGG R00177; MetaNetX MNXR101407.
- H2O + L-Methionine => 2-Oxobutanoate + Methanethiol + Ammonium in the cytosol. Methionine g lyase (EC 4.4.1.11), encoded by ML_bin_26_GM001140. Rhea 23800, 23801; KEGG R00654; MetaNetX MNXR101474.
- Hydrogen peroxide + L-Methionine => H2O + L-Methionine Sulfoxide in the cytosol. Methionine oxidation (spontaneous), spontaneous (no gene). MetaNetX MNXR101479.
- L-Methionine Sulfoxide + Reduced thioredoxin => H2O + L-Methionine + Oxidized thioredoxin in the cytosol. L-methionine-S-oxide reductase (EC 1.8.4.13, 1.8.4.14), encoded by ML_bin_26_GM001976. KEGG R02025; MetaNetX MNXR101484.
- Hydrogen peroxide + L-Methionine => H2O + L-methionine-R-sulfoxide in the cytosol. Methionine oxidation 2 (spontaneous), spontaneous (no gene). MetaNetX MNXR138590.
- L-methionine-R-sulfoxide + Reduced thioredoxin => H2O + L-Methionine + Oxidized thioredoxin in the cytosol. L-methionine-R-sulfoxide reductase (EC 1.8.4.14), encoded by ML_bin_26_GM001976. KEGG R07608; MetaNetX MNXR138594.
- 5-Methyltetrahydrofolate + L-Homocysteine => H+ + L-Methionine + 5,6,7,8-Tetrahydrofolate in the cytosol. Methionine synthase (EC 2.1.1.13), encoded by ML_bin_26_GM000419. Rhea 11172, 11173; KEGG R00946; MetaNetX MNXR101481.
- Hydrogen sulfide + O-Succinyl-L-homoserine <=> H+ + L-Homocysteine + Succinate in the cytosol. O-succinylhomoserine lyase (H2S) (EC 2.5.1.-, 2.5.1.48), encoded by ML_bin_26_GM001140 or ML_bin_26_GM001749. Rhea 27826, 27827; KEGG R01288; MetaNetX MNXR104382.
- L-Homoserine + Succinyl-CoA => CoA + O-Succinyl-L-homoserine in the cytosol. Homoserine O-succinyltransferase (EC 2.3.1.46), encoded by ML_bin_26_GM001745. Rhea 22008, 22009; KEGG R01777; MetaNetX MNXR100741.
- H2O + O-Succinyl-L-homoserine => 2-Oxobutanoate + H+ + Ammonium + Succinate in the cytosol. O succinylhomoserine lyase  elimination   reversible (EC 2.5.1.48, 4.2.99.9), encoded by ML_bin_26_GM001140. KEGG R00999; MetaNetX MNXR104384.